F_prausnitzii_A2165 (cumbof/muODE): fatty acid salvage
Organism: an organism or community that the file does not name
91 reactions and 4 genes.

1. Succinyl-CoA:acetyl-CoA C-acyltransferase (rxn00598_c0), EC 2.3.1.16, 2.3.1.9
   CoA + 3-Oxoadipyl-CoA -> Acetyl-CoA + Succinyl-CoA  (cytosol)
   Genes: CP022479_1_355

2. acetyl-CoA:propanoyl-CoA 2-C-acetyltransferase (rxn00676_c0), EC 2.3.1.16, 2.3.1.9
   Acetyl-CoA + Propionyl-CoA <-> CoA + 2-Methylacetoacetyl-CoA  (cytosol)
   Genes: CP022479_1_355

3. butanoyl-CoA:acetyl-CoA C-butanoyltransferase (rxn00874_c0), EC 2.3.1.16, 2.3.1.9
   Acetyl-CoA + Butyryl-CoA <-> CoA + 3-Oxohexanoyl-CoA  (cytosol)
   Genes: CP022479_1_355

4. (S)-Hydroxyhexanoyl-CoA:NAD+ oxidoreductase (rxn03249_c0), EC 1.1.1.35
   NAD + (S)-Hydroxyhexanoyl-CoA <-> H+ + NADH + 3-Oxohexanoyl-CoA  (cytosol)
   Genes: CP022479_1_353

5. Octanoyl-CoA:acetyl-CoA C-acyltransferase (rxn02680_c0), EC 2.3.1.16, 2.3.1.9
   Acetyl-CoA + Octanoyl-CoA <-> CoA + 3-Oxodecanoyl-CoA  (cytosol)
   Genes: CP022479_1_355

6. (S)-Hydroxydecanoyl-CoA:NAD+ oxidoreductase (rxn03244_c0), EC 1.1.1.35
   NAD + (S)-Hydroxydecanoyl-CoA <-> H+ + NADH + 3-Oxodecanoyl-CoA  (cytosol)
   Genes: CP022479_1_353

7. myristoyl-CoA:acetylCoA C-myristoyltransferase (rxn02804_c0), EC 2.3.1.16, 2.3.1.9
   Acetyl-CoA + Myristoyl-CoA <-> CoA + 3-Oxopalmitoyl-CoA  (cytosol)
   Genes: CP022479_1_355

8. (S)-3-Hydroxyhexadecanoyl-CoA:NAD+ oxidoreductase (rxn03239_c0), EC 1.1.1.35
   NAD + (S)-3-Hydroxyhexadecanoyl-CoA <-> H+ + NADH + 3-Oxopalmitoyl-CoA  (cytosol)
   Genes: CP022479_1_353

9. Decanoyl-CoA:acetyl-CoA C-acyltransferase (rxn03243_c0), EC 2.3.1.16, 2.3.1.9
   Acetyl-CoA + Decanoyl-CoA <-> CoA + 3-Oxododecanoyl-CoA  (cytosol)
   Genes: CP022479_1_355

10. (S)-3-Hydroxydodecanoyl-CoA:NAD+ oxidoreductase (rxn03242_c0), EC 1.1.1.35
   NAD + (S)-3-Hydroxydodecanoyl-CoA <-> H+ + NADH + 3-Oxododecanoyl-CoA  (cytosol)
   Genes: CP022479_1_353

11. Hexanoyl-CoA:acetyl-CoA C-acyltransferase (rxn03248_c0), EC 2.3.1.16, 2.3.1.9
   Acetyl-CoA + Hexanoyl-CoA <-> CoA + 3-Oxooctanoyl-CoA  (cytosol)
   Genes: CP022479_1_355

12. (S)-Hydroxyoctanoyl-CoA:NAD+ oxidoreductase (rxn03246_c0), EC 1.1.1.35
   NAD + (S)-Hydroxyoctanoyl-CoA <-> H+ + NADH + 3-Oxooctanoyl-CoA  (cytosol)
   Genes: CP022479_1_353

13. rxn03796 (rxn03796_c0), EC 2.3.1.16, 2.3.1.9
   CoA + Benzoyl acetyl-CoA <-> H+ + Acetyl-CoA + Benzoyl-CoA  (cytosol)
   Genes: CP022479_1_355

14. Acyl-CoA:acetyl-CoA C-acyltransferase (rxn05831_c0), EC 2.3.1.16, 2.3.1.9
   Acetyl-CoA + Acyl-CoA <-> CoA + 3-Oxoacyl-CoA  (cytosol)
   Genes: CP022479_1_355

15. (3S)-3-Hydroxyacyl-CoA:NAD+ oxidoreductase (rxn06037_c0), EC 1.1.1.35
   NAD + (S)-3-Hydroxyacyl-CoA <-> H+ + NADH + 3-Oxoacyl-CoA  (cytosol)
   Genes: CP022479_1_353

16. Lauroyl-CoA:acetyl-CoA C-acyltransferase (rxn06510_c0), EC 2.3.1.16, 2.3.1.9
   Acetyl-CoA + Lauroyl-CoA <-> CoA + 3-Oxotetradecanoyl-CoA  (cytosol)
   Genes: CP022479_1_355

17. (S)-3-Hydroxytetradecanoyl-CoA:NAD+ oxidoreductase (rxn06777_c0), EC 1.1.1.35
   H+ + NADH + 3-Oxotetradecanoyl-CoA -> NAD + (S)-3-Hydroxytetradecanoyl-CoA  (cytosol)
   Genes: CP022479_1_353

18. (S)-3-Hydroxytetradecanoyl-CoA hydro-lyase (rxn03241_c0), EC 4.2.1.74
   (S)-3-Hydroxytetradecanoyl-CoA <-> H2O + (2E)-Tetradecenoyl-CoA  (cytosol)

19. Tetradecanoyl-CoA:(acceptor) 2,3-oxidoreductase (rxn02803_c0), EC 1.3.8.7
   H+ + FAD + Myristoyl-CoA <-> FADH2 + (2E)-Tetradecenoyl-CoA  (cytosol)
   Genes: CP022479_1_352

20. rxn07681 (rxn07681_c0), EC 2.3.1.16, 2.3.1.9
   Acetyl-CoA + OPC6-CoA <-> CoA + 3-Oxo-OPC8-CoA  (cytosol)
   Genes: CP022479_1_355

21. rxn07680 (rxn07680_c0), EC 1.1.1.35
   NAD + 3-Hydroxy-OPC8-CoA <-> H+ + NADH + 3-Oxo-OPC8-CoA  (cytosol)
   Genes: CP022479_1_353

22. rxn07685 (rxn07685_c0), EC 2.3.1.16, 2.3.1.9
   Acetyl-CoA + OPC4-CoA <-> CoA + 3-Oxo-OPC6-CoA  (cytosol)
   Genes: CP022479_1_355

23. rxn07684 (rxn07684_c0), EC 1.1.1.35
   NAD + 3-Hydroxy-OPC6-CoA <-> H+ + NADH + 3-Oxo-OPC6-CoA  (cytosol)
   Genes: CP022479_1_353

24. rxn07689 (rxn07689_c0), EC 2.3.1.16, 2.3.1.9
   Acetyl-CoA + (+)-7-Isojasmonic acid CoA <-> CoA + 3-Oxo-OPC4-CoA  (cytosol)
   Genes: CP022479_1_355

25. rxn07688 (rxn07688_c0), EC 1.1.1.35
   NAD + 3-Hydroxy-OPC4-CoA <-> H+ + NADH + 3-Oxo-OPC4-CoA  (cytosol)
   Genes: CP022479_1_353

26. rxn07727 (rxn07727_c0), EC 2.3.1.16, 2.3.1.9
   Acetyl-CoA + (4Z,7Z,10Z,13Z,16Z,19Z)-Docosahexaenoyl-CoA <-> CoA + (6Z,9Z,12Z,15Z,18Z,21Z)-3-Oxotetracosahexa-6,9,12,15,18,21-enoyl-CoA  (cytosol)
   Genes: CP022479_1_355

27. rxn07743 (rxn07743_c0), EC 2.3.1.16, 2.3.1.9
   Acetyl-CoA + (4Z,7Z,10Z,13Z,16Z)-Docosapentaenoyl-CoA <-> CoA + (6Z,9Z,12Z,15Z,18Z)-3-Oxotetracosapenta-6,9,12,15,18-enoyl-CoA  (cytosol)
   Genes: CP022479_1_355

28. 7-methyl-3-oxo-6-octenoyl-CoA:acetyl-CoA C-acyltransferase (rxn07880_c0), EC 2.3.1.16, 2.3.1.9
   CoA + 7-Methyl-3-oxo-6-octenoyl-CoA <-> Acetyl-CoA + 5-Methylhex-4-enoyl-CoA  (cytosol)
   Genes: CP022479_1_355

29. 3-methylcrotonyl-CoA:acetyl-CoA C-acyltransferase (rxn07884_c0), EC 2.3.1.16, 2.3.1.9
   CoA + 5-Methyl-3-oxo-4-hexenoyl-CoA <-> H+ + Acetyl-CoA + Dimethylacryloyl-CoA  (cytosol)
   Genes: CP022479_1_355

30. Butanoate:CoA ligase (AMP-forming) (rxn00873_c0), EC 6.2.1.2, 6.2.1.3
   ATP + CoA + Butyrate -> PPi + H+ + AMP + Butyryl-CoA  (cytosol)
   Genes: CP022479_1_2324

31. Palmitate:CoA ligase (AMP-forming) (rxn00947_c0), EC 6.2.1.2, 6.2.1.3
   ATP + CoA + Palmitate -> PPi + H+ + AMP + Palmitoyl-CoA  (cytosol)
   Genes: CP022479_1_2324

32. Palmitoyl-CoA:oxygen 2-oxidoreductase (rxn00946_c0), EC 1.3.8.7
   H+ + FAD + Palmitoyl-CoA -> FADH2 + (2E)-Hexadecenoyl-CoA  (cytosol)
   Genes: CP022479_1_352

33. (S)-3-Hydroxyhexadecanoyl-CoA hydro-lyase (rxn03240_c0), EC 4.2.1.74
   (S)-3-Hydroxyhexadecanoyl-CoA <-> H2O + (2E)-Hexadecenoyl-CoA  (cytosol)

34. (S)-3-Hydroxybutanoyl-CoA:NAD+ oxidoreductase (rxn01451_c0), EC 1.1.1.35
   NAD + (S)-3-Hydroxybutyryl-CoA <-> H+ + NADH + Acetoacetyl-CoA  (cytosol)
   Genes: CP022479_1_353

35. 3-Methylbutanoyl-CoA:(acceptor) 2,3-oxidoreductase (rxn02866_c0), EC 1.3.8.4
   H+ + FAD + Isovaleryl-CoA -> FADH2 + Dimethylacryloyl-CoA  (cytosol)
   Genes: CP022479_1_352

36. (S)-3-Hydroxydodecanoyl-CoA hydro-lyase (rxn02911_c0), EC 4.2.1.74
   (S)-3-Hydroxydodecanoyl-CoA <-> H2O + (2E)-Dodecenoyl-CoA  (cytosol)

37. Lauroyl-CoA:(acceptor) 2,3-oxidoreductase (rxn02720_c0), EC 1.3.8.7
   H+ + FAD + Lauroyl-CoA <-> FADH2 + (2E)-Dodecenoyl-CoA  (cytosol)
   Genes: CP022479_1_352

38. (S)-Hydroxydecanoyl-CoA hydro-lyase (rxn03245_c0), EC 4.2.1.74
   (S)-Hydroxydecanoyl-CoA <-> H2O + (2E)-Decenoyl-CoA  (cytosol)

39. Decanoyl-CoA:(acceptor) 2,3-oxidoreductase (rxn03253_c0), EC 1.3.8.7
   H+ + FAD + Decanoyl-CoA <-> FADH2 + (2E)-Decenoyl-CoA  (cytosol)
   Genes: CP022479_1_352

40. (S)-Hydroxyoctanoyl-CoA hydro-lyase (rxn03247_c0), EC 4.2.1.74
   (S)-Hydroxyoctanoyl-CoA <-> H2O + (2E)-Octenoyl-CoA  (cytosol)

41. Octanoyl-CoA:oxygen 2-oxidoreductase (rxn02679_c0), EC 1.3.8.7
   H+ + FAD + Octanoyl-CoA <-> FADH2 + (2E)-Octenoyl-CoA  (cytosol)
   Genes: CP022479_1_352

42. (S)-Hydroxyhexanoyl-CoA hydro-lyase (rxn03250_c0), EC 4.2.1.74
   (S)-Hydroxyhexanoyl-CoA <-> H2O + (2E)-Hexenoyl-CoA  (cytosol)

43. Hexanoyl-CoA:(acceptor) 2,3-oxidoreductase (rxn03251_c0), EC 1.3.8.1
   H+ + FAD + Hexanoyl-CoA <-> FADH2 + (2E)-Hexenoyl-CoA  (cytosol)
   Genes: CP022479_1_352

44. 3alpha,7alpha,24-trihydroxy-5beta-cholestanoyl-CoA:NAD+ oxidoreductase (rxn03287_c0), EC 1.1.1.35
   NAD + 3alpha,7alpha,24-Trihydroxy-5beta-cholestanoyl-CoA <-> H+ + NADH + 3alpha,7alpha-Dihydroxy-5beta-24-oxocholestanoyl-CoA  (cytosol)
   Genes: CP022479_1_353

45. acetyl-CoA C-acyltransferase, putative / 3-ketoacyl-CoA thiolase, putative (rxn03288_c0), EC 2.3.1.16, 2.3.1.9
   CoA + 3alpha,7alpha-Dihydroxy-5beta-24-oxocholestanoyl-CoA -> Propionyl-CoA + Chenodeoxyglycocholoyl-CoA  (cytosol)
   Genes: CP022479_1_355

46. Propanoyl-CoA:(acceptor) 2,3-oxidoreductase (rxn00673_c0), EC 1.3.8.1
   2 H+ + Propionyl-CoA + FAD -> Acrylyl-CoA + FADH2  (cytosol)
   Genes: CP022479_1_352

47. Propanoyl-CoA:(acceptor) 2,3-oxidoreductase (rxn06691_c0), EC 1.3.8.7
   2 H+ + Propionyl-CoA + Electron-transferring flavoprotein -> Acrylyl-CoA + Reduced electron-transferring flavoprotein  (cytosol)
   Genes: CP022479_1_352

48. 3alpha,7alpha,12alpha,24-tetrahydroxy-5beta-cholestanoyl-CoA:NAD+ oxidoreductase (rxn03289_c0), EC 1.1.1.35
   NAD + 3alpha,7alpha,12alpha,24-Tetrahydroxy-5beta-cholestanoyl-CoA <-> H+ + NADH + 3alpha,7alpha,12alpha-Trihydroxy-5beta-24-oxocholestanoyl-CoA  (cytosol)
   Genes: CP022479_1_353

49. 3alpha,7alpha,12alpha,24-tetrahydroxy-5beta-cholestanoyl-CoA:NAD+ oxidoreductase (rxn15495_c0), EC 1.1.1.35
   NAD + (24R,25R)-3alpha,7alpha,12alpha,24-Tetrahydroxy-5beta-cholestan-26- oyl-CoA <-> H+ + NADH + 3alpha,7alpha,12alpha-Trihydroxy-5beta-24-oxocholestanoyl-CoA  (cytosol)
   Genes: CP022479_1_353

50. (3S)-3-Hydroxyacyl-CoA:NAD+ oxidoreductase (rxn03860_c0), EC 1.1.1.35
   NAD + (Hydroxymethylphenyl)succinyl-CoA <-> H+ + NADH + Benzoylsuccinyl-CoA  (cytosol)
   Genes: CP022479_1_353

51. (S)-3-hydroxyacyl-CoA:NAD+ oxidoreductase (rxn04750_c0), EC 1.1.1.35
   H+ + NADH + 3-Oxoadipyl-CoA -> NAD + (3S)-3-Hydroxyadipyl-CoA  (cytosol)
   Genes: CP022479_1_353

52. FACOAL140(ISO) (rxn05247_c0), EC 6.2.1.2, 6.2.1.3
   ATP + CoA + fa1 -> PPi + AMP + fa1coa  (cytosol)
   Genes: CP022479_1_2324

53. FACOAL150(anteiso) (rxn05248_c0), EC 6.2.1.2, 6.2.1.3
   ATP + CoA + fa4 -> PPi + AMP + fa4coa  (cytosol)
   Genes: CP022479_1_2324

54. FACOAL150(ISO) (rxn05249_c0), EC 6.2.1.2, 6.2.1.3
   ATP + CoA + fa3 -> PPi + AMP + fa3coa  (cytosol)
   Genes: CP022479_1_2324

55. FACOAL160(ISO) (rxn05250_c0), EC 6.2.1.2, 6.2.1.3
   ATP + CoA + fa6 -> PPi + AMP + fa6coa  (cytosol)
   Genes: CP022479_1_2324

56. FACOAL170(anteiso) (rxn05251_c0), EC 6.2.1.2, 6.2.1.3
   ATP + CoA + fa12 -> PPi + AMP + fa12coa  (cytosol)
   Genes: CP022479_1_2324

57. FACOAL170(ISO) (rxn05252_c0), EC 6.2.1.2, 6.2.1.3
   ATP + CoA + fa11 -> PPi + AMP + fa11coa  (cytosol)
   Genes: CP022479_1_2324

58. acyl-coenzyme A ligase (rxn05736_c0), EC 6.2.1.2, 6.2.1.3
   ATP + CoA + Myristic acid -> PPi + H+ + AMP + Myristoyl-CoA  (cytosol)
   Genes: CP022479_1_2324

59. (3S)-3-Hydroxyacyl-CoA hydro-lyase (rxn06216_c0), EC 4.2.1.74
   (S)-3-Hydroxyacyl-CoA <-> H2O + trans-2-Enoyl-CoA  (cytosol)

60. rxn07679 (rxn07679_c0), EC 4.2.1.74
   3-Hydroxy-OPC8-CoA <-> H2O + trans-2-Enoyl-OPC8-CoA  (cytosol)

61. rxn07683 (rxn07683_c0), EC 4.2.1.74
   3-Hydroxy-OPC6-CoA <-> H2O + trans-2-Enoyl-OPC6-CoA  (cytosol)

62. rxn07687 (rxn07687_c0), EC 4.2.1.74
   3-Hydroxy-OPC4-CoA <-> H2O + trans-2-Enoyl-OPC4-CoA  (cytosol)

63. 3-hydroxy-5-methylhex-4-enoyl-CoA:NAD+ oxidoreductase (rxn07883_c0), EC 1.1.1.35
   NAD + 3-Hydroxy-5-methylhex-4-enoyl-CoA <-> H+ + NADH + 5-Methyl-3-oxo-4-hexenoyl-CoA  (cytosol)
   Genes: CP022479_1_353

64. fatty-acid-CoA ligase (decanoate transport via vectoral Co-A coupling) (rxn08448_c0), EC 6.2.1.2, 6.2.1.3
   ATP [cytosol] + CoA [cytosol] + H+ [extracellular space] + Decanoate [extracellular space] -> PPi [cytosol] + 2 H+ [cytosol] + AMP [cytosol] + Decanoyl-CoA [cytosol]
   Genes: CP022479_1_2324

65. fatty-acid-CoA ligase (dodecanoate transport via vectoral Co-A coupling) (rxn08449_c0), EC 6.2.1.2, 6.2.1.3
   ATP [cytosol] + CoA [cytosol] + H+ [extracellular space] + ddca [extracellular space] -> PPi [cytosol] + 2 H+ [cytosol] + AMP [cytosol] + Lauroyl-CoA [cytosol]
   Genes: CP022479_1_2324

66. fatty-acid-CoA ligase (tetradecanoate transport via vectoral Co-A coupling) (rxn08450_c0), EC 6.2.1.2, 6.2.1.3
   ATP [cytosol] + CoA [cytosol] + H+ [extracellular space] + Myristic acid [extracellular space] -> PPi [cytosol] + 2 H+ [cytosol] + AMP [cytosol] + Myristoyl-CoA [cytosol]
   Genes: CP022479_1_2324

67. fatty-acid-CoA ligase (tetradecenoate transport via vectoral Co-A coupling) (rxn08451_c0), EC 6.2.1.2, 6.2.1.3
   ATP [cytosol] + CoA [cytosol] + H+ [extracellular space] + tetradecenoate [extracellular space] -> PPi [cytosol] + H+ [cytosol] + AMP [cytosol] + Tetradecenoyl-CoA [cytosol]
   Genes: CP022479_1_2324

68. fatty-acid-CoA ligase (hexadecanoate transport via vectoral Co-A coupling) (rxn08452_c0), EC 6.2.1.2, 6.2.1.3
   ATP [cytosol] + CoA [cytosol] + H+ [extracellular space] + Palmitate [extracellular space] -> PPi [cytosol] + 2 H+ [cytosol] + AMP [cytosol] + Palmitoyl-CoA [cytosol]
   Genes: CP022479_1_2324

69. fatty-acid-CoA ligase (hexadecenoate transport via vectoral Co-A coupling) (rxn08453_c0), EC 6.2.1.2, 6.2.1.3
   ATP [cytosol] + CoA [cytosol] + H+ [extracellular space] + hexadecenoate [extracellular space] -> PPi [cytosol] + H+ [cytosol] + AMP [cytosol] + Hexadecenoyl-CoA [cytosol]
   Genes: CP022479_1_2324

70. fatty-acid-CoA ligase (octadecanoate transport via vectoral Co-A coupling) (rxn08454_c0), EC 6.2.1.2, 6.2.1.3
   ATP [cytosol] + CoA [cytosol] + H+ [extracellular space] + ocdca [extracellular space] -> PPi [cytosol] + 2 H+ [cytosol] + AMP [cytosol] + strcoa [cytosol]
   Genes: CP022479_1_2324

71. acyl-CoA dehydrogenase (octadecanoyl-CoA) (rxn08053_c0), EC 1.3.8.7
   2 H+ + FAD + strcoa -> FADH2 + (2E)-Octadecenoyl-CoA  (cytosol)
   Genes: CP022479_1_352

72. fatty-acid-CoA ligase (octadecenoate transport via vectoral Co-A coupling) (rxn08455_c0), EC 6.2.1.2, 6.2.1.3
   ATP [cytosol] + CoA [cytosol] + H+ [extracellular space] + octadecenoate [extracellular space] -> PPi [cytosol] + H+ [cytosol] + AMP [cytosol] + Octadecenoyl-CoA [cytosol]
   Genes: CP022479_1_2324

73. fatty-acid-CoA ligase (hexanoate transport via vectoral Co-A coupling) (rxn08456_c0), EC 6.2.1.2, 6.2.1.3
   ATP [cytosol] + CoA [cytosol] + H+ [extracellular space] + Hexanoate [extracellular space] -> PPi [cytosol] + 2 H+ [cytosol] + AMP [cytosol] + Hexanoyl-CoA [cytosol]
   Genes: CP022479_1_2324

74. fatty-acid-CoA ligase (octanoate transport via vectoral Co-A coupling) (rxn08457_c0), EC 6.2.1.2, 6.2.1.3
   ATP [cytosol] + CoA [cytosol] + H+ [extracellular space] + octanoate [extracellular space] -> PPi [cytosol] + 2 H+ [cytosol] + AMP [cytosol] + Octanoyl-CoA [cytosol]
   Genes: CP022479_1_2324

75. 3-hydroxyacyl-CoA dehydrogenase (3-oxooctadecanoyl-CoA) (rxn08700_c0), EC 1.1.1.35
   NAD + (S)-3-Hydroxyoctadecanoyl-CoA -> H+ + NADH + 3-Oxostearoyl-CoA  (cytosol)
   Genes: CP022479_1_353

76. 3-ketoacyl-CoA thiolase (rxn08767_c0), EC 2.3.1.16, 2.3.1.9
   CoA + 3-Oxostearoyl-CoA -> H+ + Acetyl-CoA + Palmitoyl-CoA  (cytosol)
   Genes: CP022479_1_355

77. octanoyl-CoA ligase (rxn09444_c0), EC 6.2.1.2, 6.2.1.3
   ATP + CoA + octanoate -> PPi + H+ + AMP + Octanoyl-CoA  (cytosol)
   Genes: CP022479_1_2324

78. fatty-acid--CoA ligase (octadecynoate) (rxn09447_c0), EC 6.2.1.2, 6.2.1.3
   ATP + CoA + octadecynoate -> PPi + AMP + Octadecynoyl-CoA  (cytosol)
   Genes: CP022479_1_2324

79. acyl-coenzyme A ligase (rxn09449_c0), EC 6.2.1.2, 6.2.1.3
   ATP + CoA + ocdca -> PPi + H+ + AMP + strcoa  (cytosol)
   Genes: CP022479_1_2324

80. acyl-coenzyme A ligase (rxn09452_c0), EC 6.2.1.2, 6.2.1.3
   ATP + CoA + ddca -> PPi + H+ + AMP + Lauroyl-CoA  (cytosol)
   Genes: CP022479_1_2324

81. fatty-acid--CoA ligase (decanoate), peroxisomal (rxn09453_c0), EC 6.2.1.2, 6.2.1.3
   ATP + CoA + Decanoate -> PPi + H+ + AMP + Decanoyl-CoA  (cytosol)
   Genes: CP022479_1_2324

82. fatty-acid--CoA ligase (Iso-C16:1) (rxn10019_c0), EC 6.2.1.2, 6.2.1.3
   ATP + CoA + Fatty acid (Iso-C16:1) <-> PPi + H+ + AMP + Iso-C16:1 CoA  (cytosol)
   Genes: CP022479_1_2324

83. fatty-acid--CoA ligase (anteiso-C17:1) (rxn10020_c0), EC 6.2.1.2, 6.2.1.3
   ATP + CoA + Fatty acid (Anteiso-C17:1) <-> PPi + H+ + AMP + Anteiso-C17:1 CoA  (cytosol)
   Genes: CP022479_1_2324

84. fatty-acid--CoA ligase (Iso-C17:1) (rxn10021_c0), EC 6.2.1.2, 6.2.1.3
   ATP + CoA + Fatty acid (Iso-C17:1) <-> PPi + H+ + AMP + Iso-C17:1 CoA  (cytosol)
   Genes: CP022479_1_2324

85. fatty-acid--CoA ligase (Iso-C14:0) (rxn10404_c0), EC 6.2.1.2, 6.2.1.3
   ATP + CoA + fa1 -> PPi + AMP + Iso-C14:0 CoA  (cytosol)
   Genes: CP022479_1_2324

86. fatty-acid--CoA ligase (anteiso-C15:0) (rxn10405_c0), EC 6.2.1.2, 6.2.1.3
   ATP + CoA + fa4 -> PPi + AMP + Anteiso-C15:0 CoA  (cytosol)
   Genes: CP022479_1_2324

87. fatty-acid--CoA ligase (Iso-C15:0) (rxn10406_c0), EC 6.2.1.2, 6.2.1.3
   ATP + CoA + fa3 -> PPi + AMP + Iso-C15:0 CoA  (cytosol)
   Genes: CP022479_1_2324

88. fatty-acid--CoA ligase (Iso-C16:0) (rxn10407_c0), EC 6.2.1.2, 6.2.1.3
   ATP + CoA + fa6 -> PPi + AMP + Iso-C16:0 CoA  (cytosol)
   Genes: CP022479_1_2324

89. fatty-acid--CoA ligase (Iso-C17:0) (rxn10409_c0), EC 6.2.1.2, 6.2.1.3
   ATP + CoA + fa11 -> PPi + AMP + Iso-C17:0 CoA  (cytosol)
   Genes: CP022479_1_2324

90. acyl coa transferase (c18:1(c9)) (rxn12282_c0), EC 6.2.1.2, 6.2.1.3
   ATP + CoA + Oleate -> PPi + H+ + AMP + cis-octadec-9-enoyl-coa  (cytosol)
   Genes: CP022479_1_2324

91. 3-Hydroxy-2-methylpropanoate:NAD+ oxidoreductase (rxn15510_c0), EC 1.1.1.35
   NAD + (2R)-3-hydroxy-2-methylpropanoate <-> H+ + NADH + (2S)-2-methyl-3-oxopropanoate  (cytosol)
   Genes: CP022479_1_353